Lipoic acid metabolism - Burkholderia pseudomallei HBPUB10134a
KEGG pathway bpsh00785
Organism: Burkholderia pseudomallei HBPUB10134a (Prokaryotes > Bacteria > Betaproteobacteria > Burkholderia)
The steps and any description are KEGG's general ones. This genome's genes are matched to them by orthology.
Class: Metabolism > Metabolism of cofactors and vitamins

Pyruvate oxidation, pyruvate => acetyl-CoA (module M00307, complete in this genome)
Step 1: Pyruvate + Thiamin diphosphate => 2-(alpha-Hydroxyethyl)thiamine diphosphate. Pyruvate + Thiamin diphosphate <=> 2-(alpha-Hydroxyethyl)thiamine diphosphate + CO2 (R00014, EC 1.2.4.1). Catalysed by pyruvate dehydrogenase E1 component: aceE (DR55_2220), aceE (DR55_3557).
Step 2: 2-(alpha-Hydroxyethyl)thiamine diphosphate + Enzyme N6-(lipoyl)lysine <=> [Dihydrolipoyllysine-residue acetyltransferase] S-acetyldihydrolipoyllysine + Thiamin diphosphate (R03270, EC 1.2.4.1). Catalysed by pyruvate dehydrogenase E1 component: aceE.
Step 3: [Dihydrolipoyllysine-residue acetyltransferase] S-acetyldihydrolipoyllysine => Acetyl-CoA + Enzyme N6-(dihydrolipoyl)lysine. Acetyl-CoA + Enzyme N6-(dihydrolipoyl)lysine <=> CoA + [Dihydrolipoyllysine-residue acetyltransferase] S-acetyldihydrolipoyllysine (R02569, EC 2.3.1.12). Catalysed by pyruvate dehydrogenase E2 component (dihydrolipoyllysine-residue acetyltransferase): aceF (DR55_2221).
* Alternative to steps 1-3: Pyruvate => Acetyl-CoA. Pyruvate + CoA + NAD+ <=> Acetyl-CoA + CO2 + NADH + H+ (R00209, EC 1.2.1.104). Catalysed by pyruvate dehydrogenase E1 component: aceE; dihydrolipoyl dehydrogenase: lpdA (DR55_2222), lpdA (DR55_3015), lpdA (DR55_5460); pyruvate dehydrogenase E2 component (dihydrolipoyllysine-residue acetyltransferase): aceF.
Step 4: Enzyme N6-(dihydrolipoyl)lysine <=> Enzyme N6-(lipoyl)lysine. Enzyme N6-(dihydrolipoyl)lysine + NAD+ <=> Enzyme N6-(lipoyl)lysine + NADH + H+ (R07618, EC 1.8.1.4). Catalysed by dihydrolipoyl dehydrogenase: lpdA.

Lipoic acid biosynthesis, plants and bacteria, octanoyl-ACP => dihydrolipoyl-E2/H (module M00881, complete in this genome)
Step 1: Octanoyl-[acp] => [Lipoyl-carrier protein E2]-N6-octanoyl-L-lysine. Octanoyl-[acp] + Lipoyl-carrier protein E2 <=> [Lipoyl-carrier protein E2]-N6-octanoyl-L-lysine + Acyl-carrier protein (R12427, EC 2.3.1.181). Catalysed by lipoyl(octanoyl) transferase: lipB (DR55_671).
Step 2: [Lipoyl-carrier protein E2]-N6-octanoyl-L-lysine => Enzyme N6-(dihydrolipoyl)lysine. [Lipoyl-carrier protein E2]-N6-octanoyl-L-lysine + [Fe-S] cluster scaffold protein carrying a [4Fe-4S]2+ cluster + 2 S-Adenosyl-L-methionine + 2 Reduced [2Fe-2S] ferredoxin + 8 H+ <=> Enzyme N6-(dihydrolipoyl)lysine + [Fe-S] cluster scaffold protein + 2 Hydrogen sulfide + 4 Fe2+ + 2 L-Methionine + 2 5'-Deoxyadenosine + 2 Oxidized [2Fe-2S] ferredoxin (R12423, EC 2.8.1.8). Catalysed by lipoyl synthase: lipA (DR55_670).
Step 3: From the substrate of step 1: Octanoyl-[acp] => [Glycine cleavage system H]-N6-octanoyl-L-lysine. Octanoyl-[acp] + Glycine cleavage system H <=> [Glycine cleavage system H]-N6-octanoyl-L-lysine + Acyl-carrier protein (R12428, EC 2.3.1.181). Catalysed by lipoyl(octanoyl) transferase: lipB.
Step 4: [Glycine cleavage system H]-N6-octanoyl-L-lysine => Dihydrolipoylprotein. [Glycine cleavage system H]-N6-octanoyl-L-lysine + [Fe-S] cluster scaffold protein carrying a [4Fe-4S]2+ cluster + 2 S-Adenosyl-L-methionine + 2 Reduced [2Fe-2S] ferredoxin + 8 H+ <=> Dihydrolipoylprotein + [Fe-S] cluster scaffold protein + 2 Hydrogen sulfide + 4 Fe2+ + 2 L-Methionine + 2 5'-Deoxyadenosine + 2 Oxidized [2Fe-2S] ferredoxin (R12424, EC 2.8.1.8). Catalysed by lipoyl synthase: lipA.

Glycine cleavage system (module M00621, complete in this genome)
Step 1: Glycine + Lipoylprotein <=> [Protein]-S8-aminomethyldihydrolipoyllysine + CO2 (R03425, EC 1.4.4.2). Catalysed by glycine cleavage system P protein (glycine dehydrogenase): gcvP (DR55_1143).
Step 2: [Protein]-S8-aminomethyldihydrolipoyllysine + Tetrahydrofolate <=> Dihydrolipoylprotein + 5,10-Methylenetetrahydrofolate + Ammonia (R04125, EC 2.1.2.10). Catalysed by glycine cleavage system T protein (aminomethyltransferase): gcvT (DR55_1145).
Step 3: Dihydrolipoylprotein <=> Lipoylprotein. Dihydrolipoylprotein + NAD+ <=> Lipoylprotein + NADH + H+ (R03815, EC 1.8.1.4). Catalysed by dihydrolipoyl dehydrogenase: lpdA.
Step 4: From the substrate of step 2: Glycine + Tetrahydrofolate => Ammonia + 5,10-Methylenetetrahydrofolate. Glycine + Tetrahydrofolate + NAD+ <=> 5,10-Methylenetetrahydrofolate + Ammonia + CO2 + NADH + H+ (R01221, EC 1.4.1.27). Catalysed by glycine cleavage system P protein (glycine dehydrogenase): gcvP; dihydrolipoyl dehydrogenase: lpdA; glycine cleavage system T protein (aminomethyltransferase): gcvT; glycine cleavage system H protein: gcvH (DR55_1144).

Further reactions
* Links Enzyme N6-(dihydrolipoyl)lysine + 2-Methylpropanoyl-CoA and [Dihydrolipoyllysine-residue (2-methylpropanoyl)transferase] S-(2-methylpropanoyl)dihydrolipoyllysine. 2-Methylpropanoyl-CoA + Enzyme N6-(dihydrolipoyl)lysine <=> CoA + [Dihydrolipoyllysine-residue (2-methylpropanoyl)transferase] S-(2-methylpropanoyl)dihydrolipoyllysine (R02662, EC 2.3.1.168). Catalysed by 2-oxoisovalerate dehydrogenase E2 component (dihydrolipoyl transacylase): bkdB (DR55_5459).
* Links Enzyme N6-(dihydrolipoyl)lysine + (S)-2-Methylbutanoyl-CoA and [Dihydrolipoyllysine-residue (2-methylpropanoyl)transferase] S-(2-methylbutanoyl)dihydrolipoyllysine. (S)-2-Methylbutanoyl-CoA + Enzyme N6-(dihydrolipoyl)lysine <=> CoA + [Dihydrolipoyllysine-residue (2-methylpropanoyl)transferase] S-(2-methylbutanoyl)dihydrolipoyllysine (R03174, EC 2.3.1.168). Catalysed by 2-oxoisovalerate dehydrogenase E2 component (dihydrolipoyl transacylase): bkdB.
* Links Enzyme N6-(dihydrolipoyl)lysine + 3-Methylbutanoyl-CoA and [Dihydrolipoyllysine-residue (2-methylpropanoyl)transferase] S-(3-methylbutanoyl)dihydrolipoyllysine. 3-Methylbutanoyl-CoA + Enzyme N6-(dihydrolipoyl)lysine <=> CoA + [Dihydrolipoyllysine-residue (2-methylpropanoyl)transferase] S-(3-methylbutanoyl)dihydrolipoyllysine (R04097, EC 2.3.1.168). Catalysed by 2-oxoisovalerate dehydrogenase E2 component (dihydrolipoyl transacylase): bkdB.
* 2-Oxoglutarate + Thiamin diphosphate => 3-Carboxy-1-hydroxypropyl-ThPP. 2-Oxoglutarate + Thiamin diphosphate <=> 3-Carboxy-1-hydroxypropyl-ThPP + CO2 (R00621, EC 1.2.4.2). Catalysed by 2-oxoglutarate dehydrogenase E1 component: sucA (DR55_3017).
* 3-Carboxy-1-hydroxypropyl-ThPP + Enzyme N6-(lipoyl)lysine <=> [Dihydrolipoyllysine-residue succinyltransferase] S-succinyldihydrolipoyllysine + Thiamin diphosphate (R03316, EC 1.2.4.2). Catalysed by 2-oxoglutarate dehydrogenase E1 component: sucA.
* Links Thiamin diphosphate + 3-Methyl-2-oxobutanoic acid and 2-Methyl-1-hydroxypropyl-ThPP. 3-Methyl-2-oxobutanoic acid + Thiamin diphosphate <=> 2-Methyl-1-hydroxypropyl-ThPP + CO2 (R07599, EC 1.2.4.4). Catalysed by 2-oxoisovalerate dehydrogenase E1 component subunit alpha: bkdA1 (DR55_5457); 2-oxoisovalerate dehydrogenase E1 component subunit beta: bkdA2 (DR55_5458).
* Links 2-Methyl-1-hydroxypropyl-ThPP + Enzyme N6-(lipoyl)lysine and Thiamin diphosphate + [Dihydrolipoyllysine-residue (2-methylpropanoyl)transferase] S-(2-methylpropanoyl)dihydrolipoyllysine. 2-Methyl-1-hydroxypropyl-ThPP + Enzyme N6-(lipoyl)lysine <=> [Dihydrolipoyllysine-residue (2-methylpropanoyl)transferase] S-(2-methylpropanoyl)dihydrolipoyllysine + Thiamin diphosphate (R07600, EC 1.2.4.4). Catalysed by 2-oxoisovalerate dehydrogenase E1 component subunit alpha: bkdA1; 2-oxoisovalerate dehydrogenase E1 component subunit beta: bkdA2.
* Links Thiamin diphosphate + 4-Methyl-2-oxopentanoate and 3-Methyl-1-hydroxybutyl-ThPP. 4-Methyl-2-oxopentanoate + Thiamin diphosphate <=> 3-Methyl-1-hydroxybutyl-ThPP + CO2 (R07601, EC 1.2.4.4). Catalysed by 2-oxoisovalerate dehydrogenase E1 component subunit alpha: bkdA1; 2-oxoisovalerate dehydrogenase E1 component subunit beta: bkdA2.
* Links 3-Methyl-1-hydroxybutyl-ThPP + Enzyme N6-(lipoyl)lysine and Thiamin diphosphate + [Dihydrolipoyllysine-residue (2-methylpropanoyl)transferase] S-(3-methylbutanoyl)dihydrolipoyllysine. 3-Methyl-1-hydroxybutyl-ThPP + Enzyme N6-(lipoyl)lysine <=> [Dihydrolipoyllysine-residue (2-methylpropanoyl)transferase] S-(3-methylbutanoyl)dihydrolipoyllysine + Thiamin diphosphate (R07602, EC 1.2.4.4). Catalysed by 2-oxoisovalerate dehydrogenase E1 component subunit alpha: bkdA1; 2-oxoisovalerate dehydrogenase E1 component subunit beta: bkdA2.
* Links Thiamin diphosphate + (S)-3-Methyl-2-oxopentanoic acid and 2-Methyl-1-hydroxybutyl-ThPP. (S)-3-Methyl-2-oxopentanoic acid + Thiamin diphosphate <=> 2-Methyl-1-hydroxybutyl-ThPP + CO2 (R07603, EC 1.2.4.4). Catalysed by 2-oxoisovalerate dehydrogenase E1 component subunit alpha: bkdA1; 2-oxoisovalerate dehydrogenase E1 component subunit beta: bkdA2.
* Links 2-Methyl-1-hydroxybutyl-ThPP + Enzyme N6-(lipoyl)lysine and Thiamin diphosphate + [Dihydrolipoyllysine-residue (2-methylpropanoyl)transferase] S-(2-methylbutanoyl)dihydrolipoyllysine. 2-Methyl-1-hydroxybutyl-ThPP + Enzyme N6-(lipoyl)lysine <=> [Dihydrolipoyllysine-residue (2-methylpropanoyl)transferase] S-(2-methylbutanoyl)dihydrolipoyllysine + Thiamin diphosphate (R07604, EC 1.2.4.4). Catalysed by 2-oxoisovalerate dehydrogenase E1 component subunit alpha: bkdA1; 2-oxoisovalerate dehydrogenase E1 component subunit beta: bkdA2.
* [Dihydrolipoyllysine-residue succinyltransferase] S-glutaryldihydrolipoyllysine => Enzyme N6-(dihydrolipoyl)lysine + Glutaryl-CoA. Glutaryl-CoA + Enzyme N6-(dihydrolipoyl)lysine <=> CoA + [Dihydrolipoyllysine-residue succinyltransferase] S-glutaryldihydrolipoyllysine (R02571, EC 2.3.1.61). Catalysed by 2-oxoglutarate dehydrogenase E2 component (dihydrolipoamide succinyltransferase): sucB (DR55_3016).
* [Dihydrolipoyllysine-residue succinyltransferase] S-succinyldihydrolipoyllysine => Succinyl-CoA + Enzyme N6-(dihydrolipoyl)lysine. Succinyl-CoA + Enzyme N6-(dihydrolipoyl)lysine <=> CoA + [Dihydrolipoyllysine-residue succinyltransferase] S-succinyldihydrolipoyllysine (R02570, EC 2.3.1.61). Catalysed by 2-oxoglutarate dehydrogenase E2 component (dihydrolipoamide succinyltransferase): sucB.

Modules complete in this genome
* Glycine cleavage system (M00621)
* Pyruvate oxidation, pyruvate => acetyl-CoA (M00307)
* Lipoic acid biosynthesis, plants and bacteria, octanoyl-ACP => dihydrolipoyl-E2/H (M00881)
